Lipopolysaccharide biosynthesis in Limosilactobacillus ingluviei
Subsystem of Limosilactobacillus_ingluviei_MAG_01_testmultiplegenomes (TheMEMOLab/SalmonMicrobialGenomeAtlas_SMGA), a genome-scale metabolic model of Limosilactobacillus ingluviei. It holds 30 reactions and 1 gene.

1. Glucosyltransferase IV, reversible (GLCTR4r)
   phosphate + Sucrose <=> D-Fructose + D-Glucose 1-phosphate  (cytosol)
   Genes: Limosilactobacillus_ingluviei_MAG_01__testmultiplegenomes.RAST.CDS.68

2. 3-Deoxy-D-manno-octulosonate synthase (KDOS)
   D-Arabinose + Pyruvate => 3-Deoxy-D-manno-2-octulosonate  (cytosol)

3. 3-deoxy-manno-octulosonate cytidylyltransferase (KDOCT2), EC 2.7.7.38
   CTP + 3-Deoxy-D-manno-2-octulosonate => CMP-3-deoxy-D-manno-octulosonate + Diphosphate  (cytosol)

4. 3-deoxy-D-manno-octulosonic acid transferase (CDOSKT)
   CMP-3-deoxy-D-manno-octulosonate + KDO-lipid IV(A) <=> CMP + H+ + KDO(2)-lipid IV(A)  (cytosol)

5. Endotoxin Synthesis (lauroyl transferase) (EDTXS1), EC 2.3.1.241
   Dodecanoyl-ACP (n-C12:0ACP) + KDO(2)-lipid IV(A) => acyl carrier protein + KDO(2)-lipid IV(A) with laurate  (cytosol)

6. Endotoxin Synthesis (myristoyl transferase) (EDTXS2), EC 2.3.1.243
   KDO(2)-lipid IV(A) with laurate + Myristoyl-ACP (n-C14:0ACP) => acyl carrier protein + KDO(2)-lipid (A)  (cytosol)

7. heptosyltransferase I (LPS core synthesis) (HEPT1), EC 2.4
   ADP-L-glycero-D-manno-heptose + KDO(2)-lipid (A) => ADP + H+ + heptosyl-kdo2-lipidA  (cytosol)

8. heptosyltransferase II (LPS core synthesis) (HEPT2), EC 2
   ADP-L-glycero-D-manno-heptose + heptosyl-kdo2-lipidA => ADP + H+ + heptosyl-heptosyl-kdo2-lipidA  (cytosol)

9. LPS heptose kinase I (LPS core synthesis) (HEPK1)
   ATP + heptosyl-heptosyl-kdo2-lipidA => ADP + H+ + phospho-heptosyl-heptosyl-kdo2-lipidA  (cytosol)

10. heptosyltransferase III (LPS core synthesis) (HEPT3)
   ADP-L-glycero-D-manno-heptose + phospho-heptosyl-heptosyl-kdo2-lipidA => ADP + H+ + heptosyl-phospho-heptosyl-heptosyl-kdo2-lipidA  (cytosol)

11. LPS heptose kinase II (LPS core synthesis) (HEPK2)
   ATP + heptosyl-phospho-heptosyl-heptosyl-kdo2-lipidA => ADP + H+ + phospho-heptosyl-phospho-heptosyl-heptosyl-kdo2-lipidA  (cytosol)

12. 3-deoxy-D-manno-octulosonic acid transferase III (LPS core biosynthesis) (MOAT3C)
   CMP-3-deoxy-D-manno-octulosonate + phospho-heptosyl-phospho-heptosyl-heptosyl-kdo2-lipidA => CMP + H+ + kdo-phospho-heptosyl-phospho-heptosyl-heptosyl-kdo2-lipidA  (cytosol)

13. rhamnosyltransferase I (LPS core biosynthesis) (RHAT1)
   dTDP-L-rhamnose + kdo-phospho-heptosyl-phospho-heptosyl-heptosyl-kdo2-lipidA => dTDP + H+ + inner core oligosaccharide lipid A (E coli)  (cytosol)

14. glucosyltransferase I (LPS core synthesis) (GLCTR1)
   inner core oligosaccharide lipid A (E coli) + UDPglucose => glucosyl-inner core oligosaccharide lipid A + H+ + UDP  (cytosol)

15. galactosyltransferase I (LPS core synthesis) (GALT1)
   glucosyl-inner core oligosaccharide lipid A + UDPglucose => galactosyl-glucosyl-inner core oligosaccharide lipid A + H+ + UDP  (cytosol)

16. glucosyltransferase II (LPS core synthesis) (GLCTR2)
   galactosyl-glucosyl-inner core oligosaccharide lipid A + UDPglucose => glucosyl-galactosyl-glucosyl-inner core oligosaccharide lipid A + H+ + UDP  (cytosol)

17. glucosyltransferase III (LPS core synthesis) (GLCTR3)
   glucosyl-galactosyl-glucosyl-inner core oligosaccharide lipid A + UDPglucose => glucosyl-glucosyl-galactosyl-glucosyl-inner core oligosaccharide lipid A + H+ + UDP  (cytosol)

18. heptosyltransferase IV (LPS core synthesis) (HEPT4), EC 2.4.1.56
   ADP-L-glycero-D-manno-heptose + glucosyl-glucosyl-galactosyl-glucosyl-inner core oligosaccharide lipid A => ADP + core oligosaccharide lipid A + H+  (cytosol)

19. 3-deoxy-D-manno-octulosonic acid transferase (MOAT), EC 2.4.99.12
   CMP-3-deoxy-D-manno-octulosonate + 2,3,23-Tetrakis(beta-hydroxymyristoyl)-D-glucosaminyl-1,6-beta-D-glucosamine 1,4-bisphosphate => CMP + H+ + KDO-lipid IV(A)  (cytosol)

20. sedoheptulose 7-phosphate isomerase (reversible) (S7PIr)
   Sedoheptulose 7-phosphate <=> D-Glycero-D-manno-heptose 7-phosphate  (cytosol)

21. D-glycero-D-manno-heptose 7-phosphate kinase (GMHEPK)
   ATP + D-Glycero-D-manno-heptose 7-phosphate => ADP + D-Glycero-D-manno-heptose 1,7-bisphosphate + H+  (cytosol)

22. D-glycero-D-manno-heptose 1,7-bisphosphate phosphatase (GMHEPPA)
   D-Glycero-D-manno-heptose 1,7-bisphosphate + H2O => D-Glycero-D-manno-heptose 1-phosphate + phosphate  (cytosol)

23. D-glycero-D-manno-hepose 1-phosphate adenyltransferase (GMHEPAT), EC 2.7.7.70
   ATP + D-Glycero-D-manno-heptose 1-phosphate + H+ => ADP-D-glycero-D-manno-heptose + Diphosphate  (cytosol)

24. ADP-D-glycero-D-manno-heptose epimerase (AGMHE), EC 5.1.3.20
   ADP-D-glycero-D-manno-heptose => ADP-L-glycero-D-manno-heptose  (cytosol)

25. dTDP-4-dehydrorhamnose reductase, reversible (TDPDRRr)
   dTDP-4-dehydro-6-deoxy-L-mannose(2-) + H+ + NADPH <=> dTDP-L-rhamnose + NADP+  (cytosol)

26. UDP-3-O-acetylglucosamine deacetylase (UHGADA), EC 3.5.1.108
   H2O + UDP-3-O-(3-hydroxytetradecanoyl)-N-acetylglucosamine => Acetate + UDP-3-O-(3-hydroxytetradecanoyl)-D-glucosamine  (cytosol)

27. UDP-3-O-(3-hydroxymyristoyl)glucosamine acyltransferase (U23GAAT), EC 2.3.1.191
   (R)-3-Hydroxytetradecanoyl-[acyl-carrier protein] + UDP-3-O-(3-hydroxytetradecanoyl)-D-glucosamine => acyl carrier protein + H+ + UDP-2,3-bis(3-hydroxytetradecanoyl)glucosamine  (cytosol)

28. Lipid A disaccaride synthase (LPADSS), EC 2.4.1.182
   2,3-Bis(3-hydroxytetradecanoyl)-beta-D-glucosaminyl 1-phosphate + UDP-2,3-bis(3-hydroxytetradecanoyl)glucosamine => H+ + Lipid A Disaccharide + UDP  (cytosol)

29. Tetraacyldisaccharide 4kinase (TDSK), EC 2.7.1.130
   ATP + Lipid A Disaccharide => ADP + H+ + 2,3,23-Tetrakis(beta-hydroxymyristoyl)-D-glucosaminyl-1,6-beta-D-glucosamine 1,4-bisphosphate  (cytosol)

30. UDP-sugar hydrolase (USHD), EC 3.6.1.54
   H2O + UDP-2,3-bis(3-hydroxytetradecanoyl)glucosamine => 2 H+ + 2,3-Bis(3-hydroxytetradecanoyl)-beta-D-glucosaminyl 1-phosphate + UMP  (cytosol)